Cardiolipin Biosynthesis CL(15:0/18:0/18:1(11Z)/18:1(11Z)) (SMP0097959, PW098982)

Organism: Drosophila melanogaster
Category: Metabolic

Reactions
1. NADH + Dihydroxyacetone phosphate + Hydrogen Ion => NAD + Glycerol 3-phosphate; catalyst: Glycerol-3-phosphate dehydrogenase [NAD(+)], cytoplasmic (Gpdh)
2. Pentadecanoyl-CoA + Glycerol 3-phosphate => Coenzyme A + LPA(15:0/0:0); catalyst: BcDNA.GH07066 (mino)
3. Stearoyl-CoA + LPA(15:0/0:0) => PA(15:0/18:0) + Coenzyme A; catalyst: 1-acyl-sn-glycerol-3-phosphate acyltransferase (Agpat1)
4. Transport: PA(15:0/18:0) [Mitochondrial Outer Membrane] => PA(15:0/18:0) [Mitochondrial Inner Membrane]
5. PA(15:0/18:0) + Cytidine triphosphate => CDP-DG(15:0/18:0) + Pyrophosphate; catalyst: Phosphatidate cytidylyltransferase (CdsA-RA); EC 2.7.7.41
6. CDP-DG(15:0/18:0) + Glycerol 3-phosphate => Cytidine monophosphate + PGP(15:0/18:0); catalyst: CDP-diacylglycerol--glycerol-3-phosphate 3-phosphatidyltransferase (PL D); EC 2.7.8.5
7. Water + PGP(15:0/18:0) => PG(15:0/18:0) + Phosphate; catalyst: Phosphatidylglycerophosphatase and protein-tyrosine phosphatase 1 (PTPMT1)
8. PG(15:0/18:0) + CDP-DG(18:1(11Z)/18:1(11Z)) => Cytidine monophosphate + CL(15:0/18:0/18:1(11Z)/18:1(11Z)); catalyst: Probable cardiolipin synthase (CMP-forming) (CLS)

Linked pathways
Glycolysis via Dihydroxyacetone phosphate

Proteins
Phosphatidate cytidylyltransferase (CdsA-RA, B6IDT4); BcDNA.GH07066 (mino, Q9Y137); 1-acyl-sn-glycerol-3-phosphate acyltransferase (Agpat1, Q9VYJ4); Glycerol-3-phosphate dehydrogenase [NAD(+)], cytoplasmic (Gpdh, Q9VML0); CDP-diacylglycerol--glycerol-3-phosphate 3-phosphatidyltransferase (PL D, Q9VE36); Phosphatidylglycerophosphatase and protein-tyrosine phosphatase 1 (PTPMT1, Q9VCI6); Probable cardiolipin synthase (CMP-forming) (CLS, Q9VBN4)

Metabolites
CDP-DG(15:0/18:0); CDP-DG(18:1(11Z)/18:1(11Z)); CL(15:0/18:0/18:1(11Z)/18:1(11Z)); Coenzyme A; Cytidine monophosphate; Cytidine triphosphate; Dihydroxyacetone phosphate; Glycerol 3-phosphate; Hydrogen Ion; LPA(15:0/0:0); NAD; NADH; PA(15:0/18:0); PG(15:0/18:0); PGP(15:0/18:0); Pentadecanoyl-CoA; Phosphate; Pyrophosphate; Stearoyl-CoA; Water

Summary
Cardiolipin (CL) is an important component of the inner mitochondrial membrane where it constitutes about 20% of the total lipid composition. It is essential for the optimal function of numerous enzymes that are involved in mitochondrial energy metabolism (Wikipedia). Cardiolipin biosynthesis occurs mainly in the mitochondria, but there also exists an alternative synthesis route for CDP-diacylglycerol that takes place in the endoplasmic reticulum. This second route may supplement this pathway. All membrane-localized enzymes are coloured dark green in the image. First, dihydroxyacetone phosphate (or glycerone phosphate) from glycolysis is used by the cytosolic enzyme glycerol-3-phosphate dehydrogenase [NAD(+)] to synthesize sn-glycerol 3-phosphate. Second, the mitochondrial outer membrane enzyme glycerol-3-phosphate acyltransferase esterifies an acyl-group to the sn-1 position of sn-glycerol 3-phosphate to form 1-acyl-sn-glycerol 3-phosphate (lysophosphatidic acid or LPA). Third, the enzyme 1-acyl-sn-glycerol-3-phosphate acyltransferase converts LPA into phosphatidic acid (PA or 1,2-diacyl-sn-glycerol 3-phosphate) by esterifying an acyl-group to the sn-2 position of the glycerol backbone. PA is then transferred to the inner mitochondrial membrane to continue cardiolipin synthesis. Fourth, magnesium-dependent phosphatidate cytidylyltransferase catalyzes the conversion of PA into CDP-diacylglycerol. Fifth, CDP-diacylglycerol--glycerol-3-phosphate 3-phosphatidyltransferase synthesizes phosphatidylglycerophosphate (PGP). Sixth, phosphatidylglycerophosphatase and protein-tyrosine phosphatase dephosphorylates PGP to form phosphatidylglycerol (PG). Last, cardiolipin synthase catalyzes the synthesis of cardiolipin by transferring a phosphatidyl group from a second CDP-diacylglycerol to PG. It requires a divalent metal cation cofactor.